1529.18 (emmamglass/ProbioticsAndWomensHealth): Pyruvate metabolism
Organism: Clostridium cadaveris
10 reactions and 23 genes.
The model file names no subsystems; reactions are grouped by the subsystem or pathway that their identifiers have in BiGG, VMH, KEGG or MetaCyc, so a group may be only a fragment of its pathway.
Gene identifiers with a prefix, such as sns:VC03_05265, appear to be sequence matches in KEGG and can belong to other species.

reaction | equation | compartment | EC | gene rule | PMID
Glyoxalase Ii | (R)-S-Lactoylglutathione + H2O ⇌ GSH + D-Lactate + H+ | cytosol | 3.1.2.6 | sns:VC03_05265 or aman:B6F84_12130 or csq:CSCA_4869 or elim:B2M23_04670 or ruj:E5Z56_09220 or lacy:A4V08_31415 or ckp:ckrop_1018 | -
(R)-S-Lactoylglutathione methylglyoxal-lyase (isomerizing) | (R)-S-Lactoylglutathione ⇌ 2-Oxopropanal + GSH | cytosol | 4.4.1.5 | psab:PSAB_10215 | -
D-Lactate Dehydrogenase | NAD + D-Lactate ⇌ NADH + Pyruvate + H+ | cytosol | 1.1.1.28 | tsg:HLK68_12470 or chon:NIES4102_14670 | -
L-Lactate Dehydrogenase (Ferricytochrome) | 2 Cytochrome c3+ + L-Lactate ⇌ 2 Cytochrome c2+ + Pyruvate + 2 H+ | cytosol | 1.1.2.3 | csq:CSCA_0064 | -
Ppdk | ATP + Phosphate + Pyruvate → PPi + AMP + Phosphoenolpyruvate + 2 H+ | cytosol | 2.7.9.1 | cchv:BTM20_05450 | -
NTP:pyruvate O2-phosphotransferase | NTP + Pyruvate ⇌ NDP + Phosphoenolpyruvate + H+ | cytosol | 2.7.1.40 | csb:CLSA_c30600 or clj:CLJU_c03260 | -
Pyruvate Formate Lyase | CoA + Pyruvate ⇌ Acetyl-CoA + Formate | cytosol | 2.3.1.54 | lacy:A4V08_01460 or pca:Pcar_1397 or cchv:BTM20_06050 or arf:AR1Y2_0955 | -
Acetyl-CoA:propanoate CoA-transferase | Acetyl-CoA + Propionate ⇌ Acetate + Propionyl-CoA | cytosol | 2.8.3.1 | vtu:IX91_17085 or ceu:A7L45_02300 | -
'malic' enzyme | NAD + L-Malate ⇌ NADH + CO2 + Pyruvate | cytosol | 1.1.1.38, 1.1.1.39 | cah:CAETHG_1702 | -
Acylphosphatase | H2O + Acetylphosphate → Phosphate + Acetate + H+ | cytosol | 3.6.1.7 | cbut:ATN24_06170 or ddf:DEFDS_0637 | -